Phenylalanine, tyrosine and tryptophan biosynthesis in Pseudomonas aeruginosa
Subsystem of Pseudomonas_aeruginosa_X78812_SEED_model (liaochen1988/Source_code_for_Pseudomonas_Metabolomics_Paper), a genome-scale metabolic model of Pseudomonas aeruginosa. It holds 20 reactions and 27 genes.
The model file names no subsystems; reactions are grouped by the subsystem or pathway that their identifiers have in BiGG, VMH, KEGG or MetaCyc, so a group may be only a fragment of its pathway.

1. ATP:shikimate 3-phosphotransferase (rxn01739_c0), EC 2.7.1.71
   ATP + Shikimate <-> ADP + H+ + 3-phosphoshikimate  (cytosol_0)
   Genes: fig|287.6638.peg.5370

2. Phosphoenolpyruvate 3 phosphoshikimate 5 O 1 carboxyvinyl transferase (rxn02476_c0), EC 2.5.1.19
   3-phosphoshikimate + Phosphoenolpyruvate -> Phosphate + 5-O--1-Carboxyvinyl-3-phosphoshikimate  (cytosol_0)
   Genes: unknown gene

3. 5 O 1 Carboxyvinyl 3 phosphoshikimate phosphate lyase chorismate forming (rxn01255_c0), EC 4.2.3.5
   5-O--1-Carboxyvinyl-3-phosphoshikimate -> Phosphate + Chorismate  (cytosol_0)
   Genes: fig|287.6638.peg.3479

4. Chorismate pyruvate-lyase (amino-accepting) (rxn00727_c0), EC 4.1.3.27
   L-Glutamine + Chorismate -> Pyruvate + L-Glutamate + H+ + Anthranilate  (cytosol_0)
   Genes: (fig|287.6638.peg.649 and fig|287.6638.peg.686) or fig|287.6638.peg.4405

5. N 5 Phospho D ribosylanthranilate pyrophosphate phosphoribosyl transferase (rxn00791_c0), EC 2.4.2.18
   Anthranilate + PRPP -> PPi + H+ + N-5-phosphoribosyl-anthranilate  (cytosol_0)
   Genes: fig|287.6638.peg.687

6. N-(5-Phospho-beta-D-ribosyl)anthranilate ketol-isomerase (rxn02508_c0), EC 5.3.1.24
   N-5-phosphoribosyl-anthranilate <-> 1-(2-carboxyphenylamino)-1-deoxyribulose 5-phosphate  (cytosol_0)
   Genes: fig|287.6638.peg.1908

7. 1 2 Carboxyphenylamino 1 deoxy D ribulose 5 phosphate carboxy lyasecyclizing (rxn02507_c0), EC 4.1.1.48
   H+ + 1-(2-carboxyphenylamino)-1-deoxyribulose 5-phosphate -> H2O + CO2 + Indoleglycerol phosphate  (cytosol_0)
   Genes: fig|287.6638.peg.688

8. 1S 2R 1 C indol 3 ylglycerol 3 phosphate D glyceraldehyde 3 phosphate lyase (rxn01682_c0), EC 4.1.2.8, 4.2.1.20
   Indoleglycerol phosphate <-> Glyceraldehyde3-phosphate + indol  (cytosol_0)
   Genes: (fig|287.6638.peg.43 and fig|287.6638.peg.42) or fig|287.6638.peg.5592

9. L serine hydro lyase adding indole L tryptophan forming (rxn00474_c0), EC 4.2.1.122, 4.2.1.20
   L-Serine + indol -> H2O + L-Tryptophan  (cytosol_0)
   Genes: (fig|287.6638.peg.42 and fig|287.6638.peg.43) or fig|287.6638.peg.5592

10. Chorismate pyruvatemutase (rxn01256_c0), EC 5.4.99.5
   Chorismate -> Prephenate  (cytosol_0)
   Genes: fig|287.6638.peg.5531

11. Prephenate:NAD+ oxidoreductase(decarboxylating) (rxn01268_c0), EC 1.3.1.12
   NAD + Prephenate -> NADH + CO2 + p-hydroxyphenylpyruvate  (cytosol_0)
   Genes: fig|287.6638.peg.1864

12. Prephenate:NADP+ oxidoreductase(decarboxylating) (rxn01269_c0), EC 1.3.1.13
   NADP + Prephenate -> NADPH + CO2 + p-hydroxyphenylpyruvate  (cytosol_0)
   Genes: fig|287.6638.peg.1864

13. prephenate hydro lyase decarboxylating phenylpyruvate forming (rxn01000_c0), EC 4.2.1.51, 4.2.1.91
   H+ + Prephenate -> H2O + CO2 + Phenylpyruvate  (cytosol_0)
   Genes: fig|287.6638.peg.1862 or fig|287.6638.peg.1531

14. L arogenate 2 oxoglutarate aminotransferase (rxn01270_c0), EC 2.6.1.57, 2.6.1.78
   Oxaloacetate + Pretyrosine <-> L-Aspartate + Prephenate  (cytosol_0)
   Genes: fig|287.6638.peg.1882 or fig|287.6638.peg.2538 or fig|287.6638.peg.1863 or fig|287.6638.peg.4302

15. chorismate pyruvate lyase amino accepting anthranilate forming (rxn00726_c0), EC 4.1.3.27
   NH3 + Chorismate -> H2O + Pyruvate + H+ + Anthranilate  (cytosol_0)
   Genes: (fig|287.6638.peg.649 and fig|287.6638.peg.686) or fig|287.6638.peg.4405

16. Shikimate NADP 3 oxidoreductase (rxn01740_c0), EC 1.1.1.25, 1.1.1.282
   NADP + Shikimate <-> NADPH + H+ + 3-Dehydroshikimate  (cytosol_0)
   Genes: fig|287.6638.peg.31 or fig|287.6638.peg.262

17. L arogenate hydro lyase decarboxylating L phenylalanine forming (rxn00490_c0), EC 4.2.1.51, 4.2.1.91
   H+ + Pretyrosine -> H2O + CO2 + L-Phenylalanine  (cytosol_0)
   Genes: fig|287.6638.peg.1531

18. Phosphoenolpyruvate D erythrose 4 phosphate C 1 carboxyvinyltransferase phosphate hydrolysing 2 carboxy 2 oxoethyl forming (rxn01332_c0), EC 2.5.1.54, 4.1.2.15
   H2O + Phosphoenolpyruvate + D-Erythrose4-phosphate -> Phosphate + DAHP  (cytosol_0)
   Genes: (fig|287.6638.peg.3408 or fig|287.6638.peg.2082) and unknown gene and fig|287.6638.peg.2186

19. 2 Dehydro 3 deoxy D arabino heptonate 7 phosphate phosphate lyase cyclyzing (rxn02212_c0), EC 4.2.3.4
   DAHP -> Phosphate + 5-Dehydroquinate  (cytosol_0)
   Genes: fig|287.6638.peg.5369

20. 3-Dehydroquinate hydro-lyase (rxn02213_c0), EC 4.2.1.10
   5-Dehydroquinate -> H2O + 3-Dehydroshikimate  (cytosol_0)
   Genes: fig|287.6638.peg.5170 or fig|287.6638.peg.263